Pathway: Porphyrin metabolism - Buchnera aphidicola (Aphis glycines)
KEGG pathway baph00860
Organism: Buchnera aphidicola (Aphis glycines) (Prokaryotes > Bacteria > Enterobacteria > Buchnera)
The steps and any description are KEGG's general ones. This genome's genes are matched to them by orthology.
Class: Metabolism > Metabolism of cofactors and vitamins

Porphyrins are a group of chemical compounds with the backbone ring structure consisting of four linked pyrrole units. Metal complexes of porphyrins, as well as those of corrinoids with the one-carbon shorter ring structure, play important biological roles. They include iron-containing heme, magnesium-containing chlorophyll, nickel-containing coenzyme F430 and cobalt-containing cobamide (such as vitamin B12 coenzyme) as shown in this map.

Siroheme biosynthesis, glutamyl-tRNA => siroheme (module M00846, partly present):
Step 1: L-Glutamyl-tRNA(Glu) => (S)-4-Amino-5-oxopentanoate. Reaction R04109. No gene is listed for this step.
Step 2: (S)-4-Amino-5-oxopentanoate => 5-Aminolevulinate. Reaction R02272. No gene is listed for this step.
Step 3: 5-Aminolevulinate => Porphobilinogen. Reaction R00036. No gene is listed for this step.
Step 4: Porphobilinogen => Hydroxymethylbilane. 4 Porphobilinogen + H2O <=> Hydroxymethylbilane + 4 Ammonia (R00084, EC 2.5.1.61). Catalysed by hydroxymethylbilane synthase: hemC (IX46_03055).
Step 5: Hydroxymethylbilane => Uroporphyrinogen III. Hydroxymethylbilane <=> Uroporphyrinogen III + H2O (R03165, EC 4.2.1.75). Catalysed by uroporphyrinogen-III synthase: IX46_03060.
Step 6: Uroporphyrinogen III => Precorrin 2. 2 S-Adenosyl-L-methionine + Uroporphyrinogen III <=> 2 S-Adenosyl-L-homocysteine + Precorrin 2 (R03194, EC 2.1.1.107). Catalysed by uroporphyrin-III C-methyltransferase / precorrin-2 dehydrogenase / sirohydrochlorin ferrochelatase: IX46_02200.
Step 7: Precorrin 2 => Sirohydrochlorin. Precorrin 2 + NAD+ <=> Sirohydrochlorin + NADH + H+ (R03947, EC 1.3.1.76). Catalysed by uroporphyrin-III C-methyltransferase / precorrin-2 dehydrogenase / sirohydrochlorin ferrochelatase: IX46_02200.
Step 8: Sirohydrochlorin => Siroheme. Siroheme + 2 H+ <=> Fe2+ + Sirohydrochlorin (R02864, EC 4.99.1.4). Catalysed by uroporphyrin-III C-methyltransferase / precorrin-2 dehydrogenase / sirohydrochlorin ferrochelatase: IX46_02200.

Further reactions:
- L-Glutamate => L-Glutamyl-tRNA(Glu). tRNA(Glu) + L-Glutamate + ATP <=> L-Glutamyl-tRNA(Glu) + Diphosphate + AMP (R05578, EC 6.1.1.17). Catalysed by glutamyl-tRNA synthetase: IX46_00365.
- Heme => Heme O. Heme + H2O + trans,trans-Farnesyl diphosphate <=> Heme O + Diphosphate (R07411, EC 2.5.1.141). Catalysed by heme o synthase: IX46_02415.
